Transport, extracellular in Bacillus subtilis str 168 (part 1 of 2)
Subsystem of AGORA2 Bacillus subtilis str 168, a genome-scale metabolic model of Bacillus subtilis str 168, version 2.01. It holds 236 reactions and 201 genes.

reaction | equation | compartment | EC | gene rule | PMID
26DAPt2r: meso-2,6-Diaminoheptanedioate transport via proton symport, reversible | meso-2,6-Diaminoheptanedioate [extracellular space] + H+ [extracellular space] <=> meso-2,6-Diaminoheptanedioate [cytosol] + H+ [cytosol] | several | - | - | -
2OBUTt2r: 2-Oxobutanoate transport via proton symport, reversible | 2-Oxobutanoate [extracellular space] + H+ [extracellular space] <=> 2-Oxobutanoate [cytosol] + H+ [cytosol] | several | - | - | -
33HPHACt2r: 3-Hydroxyphenylacetate transport in via proton symport reversible | 3-Hydroxyphenylacetate [extracellular space] + H+ [extracellular space] <=> 3-Hydroxyphenylacetate [cytosol] + H+ [cytosol] | several | - | - | -
34DHPHAt2r: (3,4-dihydroxyphenyl)acetate transport in via proton symport reversible | (3,4-dihydroxyphenyl)acetate [extracellular space] + H+ [extracellular space] <=> (3,4-dihydroxyphenyl)acetate [cytosol] + H+ [cytosol] | several | - | - | -
3MOPt2r: 3-Methyl-2-oxopentanoate transport via proton symport reversible | 3-methyl-2-oxopentanoate [extracellular space] + H+ [extracellular space] <=> 3-methyl-2-oxopentanoate [cytosol] + H+ [cytosol] | several | - | - | -
4ABZt2: 4-aminobenzoic acid transport via proton symport | 4-Aminobenzoate [extracellular space] + H+ [extracellular space] => 4-Aminobenzoate [cytosol] + H+ [cytosol] | several | - | - | -
4HBZt2: 4-Hydroxybenzoate transport via proton symport | 4-hydroxybenzoate [extracellular space] + H+ [extracellular space] <=> 4-hydroxybenzoate [cytosol] + H+ [cytosol] | several | - | - | -
5ASAt2r: 5-Aminosalicylic Acid (Mesalamine) transport via proton symport | 5-Aminosalicylic Acid (Mesalamine) [extracellular space] + H+ [extracellular space] <=> 5-Aminosalicylic Acid (Mesalamine) [cytosol] + H+ [cytosol] | several | - | - | -
ABUTt2r: Transport of 4-Aminobutyrate  via Proton Symport, Reversible | 4-Aminobutanoate [extracellular space] + H+ [extracellular space] <=> 4-Aminobutanoate [cytosol] + H+ [cytosol] | several | - | g.423.peg.3009 | -
ABZ_ALA_Bt2r: 4-Aminobenzoyl-Beta-Alanine transport via proton symport | 4-Aminobenzoyl-Beta-Alanine [extracellular space] + H+ [extracellular space] <=> 4-Aminobenzoyl-Beta-Alanine [cytosol] + H+ [cytosol] | several | - | - | -
AC5ASAp: N-Acetyl-5-Aminosalicylic Acid permease | N-Acetyl-5-Aminosalicylic Acid [cytosol] <=> N-Acetyl-5-Aminosalicylic Acid [extracellular space] | several | - | - | -
ACGApts: N-Acetyl-D-glucosamine transport via PEP:Pyr PTS | N-acetyl-D-glucosamine [extracellular space] + Phosphoenolpyruvate [cytosol] => N-acetyl-D-glucosamine 6-phosphate(2-) [cytosol] + Pyruvate [cytosol] | several | 2.7.1.69 | g.423.peg.853 and g.423.peg.637 and g.423.peg.4048 and g.423.peg.4048 | -
ACISNZDp: N-Acetylisoniazid permease | N-Acetylisoniazid [cytosol] <=> N-Acetylisoniazid [extracellular space] | several | - | - | -
ACTNdiff: R acetoin diffusion | (R)-Acetoin [extracellular space] <=> (R)-Acetoin [cytosol] | several | - | - | -
ACtr: acetate transporter | Acetate [extracellular space] <=> Acetate [cytosol] | several | - | - | -
ADNCNT3tc: Adenosine Transport Cnt3 | Adenosine [extracellular space] + H+ [extracellular space] <=> Adenosine [cytosol] + H+ [cytosol] | several | - | g.423.peg.3579 or g.423.peg.3636 | -
AKGt2r: 2-oxoglutarate reversible transport via symport | 2-Oxoglutarate [extracellular space] + H+ [extracellular space] <=> 2-Oxoglutarate [cytosol] + H+ [cytosol] | several | - | g.423.peg.4174 or (g.423.peg.2102 or g.423.peg.1076) | -
ALAASPabc: L-alanyl-L-aspartate transport via ABC system | L-alanyl-L-aspartate [extracellular space] + ATP [cytosol] + H2O [cytosol] => ADP [cytosol] + L-alanyl-L-aspartate [cytosol] + H+ [cytosol] + phosphate [cytosol] | several | - | (g.423.peg.955 or g.423.peg.722 or g.423.peg.183) or (g.423.peg.980 or g.423.peg.819) or (g.423.peg.642 or g.423.peg.305) or g.423.peg.198 or (g.423.peg.874 or g.423.peg.606 or g.423.peg.426) | -
ALAGLNabc: L-alanyl-L-glutamine transport via ABC system | L-alanyl-L-glutamine [extracellular space] + ATP [cytosol] + H2O [cytosol] => ADP [cytosol] + L-alanyl-L-glutamine [cytosol] + H+ [cytosol] + phosphate [cytosol] | several | - | (g.423.peg.955 or g.423.peg.722 or g.423.peg.183) or (g.423.peg.819 or g.423.peg.980) or (g.423.peg.642 or g.423.peg.305) or g.423.peg.198 or (g.423.peg.426 or g.423.peg.874 or g.423.peg.606) | -
ALAGLUabc: L-alanyl-L-glutamate transport via ABC system | L-alanyl-L-glutamate [extracellular space] + ATP [cytosol] + H2O [cytosol] => ADP [cytosol] + L-alanyl-L-glutamate [cytosol] + H+ [cytosol] + phosphate [cytosol] | several | - | (g.423.peg.955 or g.423.peg.183 or g.423.peg.722) or (g.423.peg.819 or g.423.peg.980) or (g.423.peg.642 or g.423.peg.305) or g.423.peg.198 or (g.423.peg.606 or g.423.peg.874 or g.423.peg.426) | -
ALAGLYabc: L-alanylglycine transport via ABC system | L-alanylglycine [extracellular space] + ATP [cytosol] + H2O [cytosol] => ADP [cytosol] + L-alanylglycine [cytosol] + H+ [cytosol] + phosphate [cytosol] | several | - | (g.423.peg.183 or g.423.peg.722 or g.423.peg.955) or (g.423.peg.980 or g.423.peg.819) or (g.423.peg.642 or g.423.peg.305) or g.423.peg.198 or (g.423.peg.606 or g.423.peg.874 or g.423.peg.426) | -
ALAHISabc: L-alanyl-L-histidine transport via ABC system | L-alanyl-L-histidine [extracellular space] + ATP [cytosol] + H2O [cytosol] => ADP [cytosol] + L-alanyl-L-histidine [cytosol] + H+ [cytosol] + phosphate [cytosol] | several | - | (g.423.peg.955 or g.423.peg.183 or g.423.peg.722) or (g.423.peg.819 or g.423.peg.980) or (g.423.peg.642 or g.423.peg.305) or g.423.peg.198 or (g.423.peg.606 or g.423.peg.874 or g.423.peg.426) | -
ALALEUabc: L-alanyl-L-leucine transport via ABC system | L-alanyl-L-leucine [extracellular space] + ATP [cytosol] + H2O [cytosol] => ADP [cytosol] + L-alanyl-L-leucine [cytosol] + H+ [cytosol] + phosphate [cytosol] | several | - | (g.423.peg.722 or g.423.peg.183 or g.423.peg.955) or (g.423.peg.980 or g.423.peg.819) or (g.423.peg.305 or g.423.peg.642) or g.423.peg.198 or (g.423.peg.874 or g.423.peg.606 or g.423.peg.426) | -
ALAPAT4te: Transport of Alanine via Pat4 | L-alanine [extracellular space] <=> L-alanine [cytosol] | several | - | 224308.113.576.peg or 224308.113.2797.peg | -
ALATHRabc: L-alanyl-L-threonine transport via ABC system | L-alanyl-L-threonine [extracellular space] + ATP [cytosol] + H2O [cytosol] => ADP [cytosol] + L-alanyl-L-threonine [cytosol] + H+ [cytosol] + phosphate [cytosol] | several | - | (g.423.peg.722 or g.423.peg.183 or g.423.peg.955) or (g.423.peg.819 or g.423.peg.980) or (g.423.peg.305 or g.423.peg.642) or g.423.peg.198 or (g.423.peg.426 or g.423.peg.606 or g.423.peg.874) | -
ALAt4: Alanine-Sodium Symporter | L-alanine [extracellular space] + Sodium [extracellular space] => L-alanine [cytosol] + Sodium [cytosol] | several | - | g.423.peg.2558 | -
ALLTNt2r: Allatoin transport in via proton symport | Allantoin [extracellular space] + H+ [extracellular space] <=> Allantoin [cytosol] + H+ [cytosol] | several | - | g.423.peg.3354 or g.423.peg.3801 | -
ARBTpts: arbutin transport via PEP:Pyr PTS | Arbutin [extracellular space] + Phosphoenolpyruvate [cytosol] => Arbutin 6-phosphate [cytosol] + Pyruvate [cytosol] | several | - | g.423.peg.637 and g.423.peg.3124 and g.423.peg.853 and g.423.peg.3124 and g.423.peg.3124 | -
ARBabc: L-arabinose transport via ABC system | L-arabinose [extracellular space] + ATP [cytosol] + H2O [cytosol] => ADP [cytosol] + L-arabinose [cytosol] + H+ [cytosol] + phosphate [cytosol] | several | 3.6.3.17 | (g.423.peg.2935 and g.423.peg.2391 and g.423.peg.2684) or (g.423.peg.3376 or g.423.peg.2958) or (g.423.peg.2018 and unknown genes | -
ARBt2r: L-arabinose transport via proton symport | L-arabinose [extracellular space] + H+ [extracellular space] <=> L-arabinose [cytosol] + H+ [cytosol] | several | - | g.423.peg.2031 | -
ARGabc: L-arginine transport via ABC system | L-arginine [extracellular space] + ATP [cytosol] + H2O [cytosol] => ADP [cytosol] + L-arginine [cytosol] + H+ [cytosol] + phosphate [cytosol] | several | 3.6.3.21 | 224308.113.2476.peg or 224308.113.2477_28.peg or 224308.113.2478_29.peg | -
r1667: Y+Lat2 Utilized Transport | L-arginine [extracellular space] + Ornithine [cytosol] <=> L-arginine [cytosol] + Ornithine [extracellular space] | several | - | 224308.113.3433.peg | -
ARGt2: L arginine transport in via proton symport | L-arginine [extracellular space] + H+ [extracellular space] => L-arginine [cytosol] + H+ [cytosol] | several | - | g.423.peg.1151 or g.423.peg.3864 | -
ARSENBabc: arsenobetaine transport in via ABC system | Arsenobetaine [extracellular space] + ATP [cytosol] + H2O [cytosol] => ADP [cytosol] + Arsenobetaine [cytosol] + H+ [cytosol] + phosphate [cytosol] | several | - | g.423.peg.2148 and g.423.peg.2420 and g.423.peg.2015 | -
ARSENBt2: arsenobetaine transport in via proton symport | Arsenobetaine [extracellular space] + H+ [extracellular space] <=> Arsenobetaine [cytosol] + H+ [cytosol] | several | - | g.423.peg.2708 | -
ASO3t: arsenite transport via diffusion | arsenite [extracellular space] <=> arsenite [cytosol] | several | - | g.423.peg.3084 or g.423.peg.3304 | -
ASO4t: Arsenate transport via permease | arsenate [extracellular space] <=> arsenate [cytosol] | several | - | g.423.peg.3084 or g.423.peg.3304 | -
ASPt2r: L-aspartate reversible transport via proton symport | L-aspartate [extracellular space] + H+ [extracellular space] <=> L-aspartate [cytosol] + H+ [cytosol] | several | - | g.423.peg.1264 and unknown gene | -
BHBtp: Transport of (R)-3-hydroxybutanoate [extraorganism-cytosol](passive) | (R)-3-hydroxybutyrate [extracellular space] <=> (R)-3-hydroxybutyrate [cytosol] | several | - | g.423.peg.3518 | -
BTDt1_RR: R R butanediol transport inout via diffusion reversible | R R 2 3 Butanediol [cytosol] <=> R R 2 3 Butanediol [extracellular space] | several | - | - | -
BTNabc: Biotin transport via ABC system | ATP [cytosol] + Biotin [extracellular space] + H2O [cytosol] => ADP [cytosol] + Biotin [cytosol] + H+ [cytosol] + phosphate [cytosol] | several | - | - | -
BUTSO3abc: butanesulfonate transport via ABC system | ATP [cytosol] + butanesulfonate [extracellular space] + H2O [cytosol] => ADP [cytosol] + butanesulfonate [cytosol] + H+ [cytosol] + phosphate [cytosol] | several | - | g.423.peg.4155 and g.423.peg.4194 and g.423.peg.4238 | -
BUTt2: Butyrate transport via proton symport | Butyrate [extracellular space] + H+ [extracellular space] => Butyrate [cytosol] + H+ [cytosol] | several | - | - | -
BZDt2r: Balsalazide transport via proton symport | Balsalazide [extracellular space] + H+ [extracellular space] <=> Balsalazide [cytosol] + H+ [cytosol] | several | - | - | -
CAt4i: Calcium transport via proton antiport, irreversible | calcium(2+) [extracellular space] + H+ [cytosol] => calcium(2+) [cytosol] + H+ [extracellular space] | several | - | g.423.peg.4232 | -
CBL2abc: Cob(II)alamin transport via ABC system | ATP [cytosol] + Cob(II)alamin [extracellular space] + H2O [cytosol] => ADP [cytosol] + Cob(II)alamin [cytosol] + H+ [cytosol] + phosphate [cytosol] | several | - | g.423.peg.2833 and g.423.peg.2991 and g.423.peg.2707 | -
CD2abc1: cadmium transport out via ABC system | ATP [cytosol] + Cadmium [cytosol] + H2O [cytosol] => ADP [cytosol] + Cadmium [extracellular space] + H+ [cytosol] + phosphate [cytosol] | several | 3.6.3.3, 3.6.3.46 | g.423.peg.2193 or g.423.peg.2097 | -
CD2t6r: cadmium transport out via antiport, reversible | Cadmium [cytosol] + H+ [extracellular space] + potassium [extracellular space] <=> Cadmium [extracellular space] + H+ [cytosol] + potassium [cytosol] | several | - | g.423.peg.1911 | -
Kt1r: potassium transport via uniport reversible (facilitated diffusion) | potassium [extracellular space] <=> potassium [cytosol] | several | - | - | -
Kt3: potassium proton antiporter irreversible | H+ [extracellular space] + potassium [cytosol] => H+ [cytosol] + potassium [extracellular space] | several | - | g.423.peg.2215 or g.423.peg.139 or (g.423.peg.2074 or g.423.peg.31) | -
ZN2t4: Zinc transport out via antiport | H+ [extracellular space] + potassium [extracellular space] + Zinc [cytosol] <=> H+ [cytosol] + potassium [cytosol] + Zinc [extracellular space] | several | - | g.423.peg.1911 | -
ZNabc: zinc transport via ABC system | ATP [cytosol] + H2O [cytosol] + Zinc [extracellular space] => ADP [cytosol] + H+ [cytosol] + phosphate [cytosol] + Zinc [cytosol] | several | 3.6.3.5 | g.423.peg.2209 and g.423.peg.2942 and unknown gene | -
CELBpts: cellobiose transport via PEPPyr PTS | cellobiose [extracellular space] + Phosphoenolpyruvate [cytosol] => 6-Phospho-beta-D-glucosyl-(1,4)-D-glucose [cytosol] + Pyruvate [cytosol] | several | - | ((g.423.peg.3389 or g.423.peg.3281) and (g.423.peg.3270 or g.423.peg.3742)) or g.423.peg.3401 | -
CGLYabc: L-cysteinylglycine transport via ABC system | ATP [cytosol] + L-cysteinylglycine [extracellular space] + H2O [cytosol] => ADP [cytosol] + L-cysteinylglycine [cytosol] + H+ [cytosol] + phosphate [cytosol] | several | - | (g.423.peg.183 or g.423.peg.722 or g.423.peg.955) or (g.423.peg.980 or g.423.peg.819) or (g.423.peg.305 or g.423.peg.642) or g.423.peg.198 or (g.423.peg.426 or g.423.peg.874 or g.423.peg.606) | -
CHLabc: choline transport via ABC system | ATP [cytosol] + Choline [extracellular space] + H2O [cytosol] => ADP [cytosol] + Choline [cytosol] + H+ [cytosol] + phosphate [cytosol] | several | - | (g.423.peg.2673 and (g.423.peg.2802 or g.423.peg.2495) and (g.423.peg.2839 or g.423.peg.2602) and (g.423.peg.2331 or g.423.peg.2128)) or g.423.peg.2076 | -
CHOLabc: Choline ABC transport | ATP [cytosol] + Choline sulfate [extracellular space] + H2O [cytosol] => ADP [cytosol] + Choline sulfate [cytosol] + H+ [cytosol] + phosphate [cytosol] | several | - | ((g.423.peg.2602 or g.423.peg.2839) and (g.423.peg.2128 or g.423.peg.2331) and g.423.peg.2673 and (g.423.peg.2495 or g.423.peg.2802)) or g.423.peg.2076 | -
CITCAti: citrate-ca2[c]:H+ symporter irreversible | calcium(2+) [extracellular space] + Citrate [extracellular space] + H+ [extracellular space] => calcium(2+) [cytosol] + Citrate [cytosol] + H+ [cytosol] | several | - | g.423.peg.3619 | -
CITt2: citrate transport in via proton symport | Citrate [extracellular space] + H+ [extracellular space] => Citrate [cytosol] + H+ [cytosol] | several | - | - | -
CO2t: CO2 Transporter via Diffusion | CO2 [extracellular space] <=> CO2 [cytosol] | several | - | - | -
COBALTt5: cobalt transport in/out via permease (no H+) | Co2+ [cytosol] <=> Co2+ [extracellular space] | several | - | g.423.peg.4265 | -
CRNabc: L-carnitine transport via ABC system | ATP [cytosol] + L-Carnitine [extracellular space] + H2O [cytosol] => ADP [cytosol] + L-Carnitine [cytosol] + H+ [cytosol] + phosphate [cytosol] | several | - | (g.423.peg.2602 or g.423.peg.2839) and (g.423.peg.2331 or g.423.peg.2128) and (g.423.peg.2495 or g.423.peg.2802) and g.423.peg.2673 | -
CRO4t3: chromate transport out via proton antiport | chromate [cytosol] + H+ [extracellular space] <=> chromate [extracellular space] + H+ [cytosol] | several | - | g.423.peg.3363 or g.423.peg.3759 | -
CSNt2: cytosine transport in via proton symport | cytosine [extracellular space] + H+ [extracellular space] => cytosine [cytosol] + H+ [cytosol] | several | - | g.423.peg.3354 | -
CTBTabc: Crotono-betaine ABC transport | ATP [cytosol] + crotonobetaine [extracellular space] + H2O [cytosol] => ADP [cytosol] + crotonobetaine [cytosol] + H+ [cytosol] + phosphate [cytosol] | several | - | g.423.peg.2148 and g.423.peg.2015 and g.423.peg.2420 | -
CYTDt2r: Cytidine Transport in via Proton Symport, Reversible | Cytidine [extracellular space] + H+ [extracellular space] <=> Cytidine [cytosol] + H+ [cytosol] | several | - | g.423.peg.3636 or g.423.peg.3579 | -
DADNt2r: deoxyadenosine transport in via proton symport reversible | 2-deoxyadenosine [extracellular space] + H+ [extracellular space] <=> 2-deoxyadenosine [cytosol] + H+ [cytosol] | several | - | unknown gene and (g.423.peg.3579 or g.423.peg.3636) | -
DALAt2r: D-Alanine Transport via Proton Symport | D-alanine [extracellular space] + H+ [extracellular space] <=> D-alanine [cytosol] + H+ [cytosol] | several | - | (g.423.peg.2625 or g.423.peg.3980 or g.423.peg.2829) or ((g.423.peg.3980 or g.423.peg.2829 or g.423.peg.2625) and unknown gene) | -
DCYTt2r: deoxycytidine transport in via proton symport reversible | Deoxycytidine [extracellular space] + H+ [extracellular space] <=> Deoxycytidine [cytosol] + H+ [cytosol] | several | - | g.423.peg.3579 or g.423.peg.3636 | -
DDGLCNt2r: 2-dehydro-3-deoxy-D-gluconate transport via proton symport, reversible | 2-Dehydro-3-deoxy-D-gluconate [extracellular space] + H+ [extracellular space] <=> 2-Dehydro-3-deoxy-D-gluconate [cytosol] + H+ [cytosol] | several | - | g.423.peg.1642 | -
DEXTRINabc: Dextrin uptake via ABC transporter | ATP [cytosol] + Dextrin [extracellular space] + H2O [cytosol] => ADP [cytosol] + Dextrin [cytosol] + H+ [cytosol] + phosphate [cytosol] | several | - | - | -
DFDCYTDabc: Gemcitabine (2,2-difluorodeoxycytidine) Purine nucleoside ABC transporter | ATP [cytosol] + Gemcitabine [extracellular space] + H2O [cytosol] => ADP [cytosol] + Gemcitabine [cytosol] + H+ [cytosol] + phosphate [cytosol] | several | - | - | -
DFDURIte: 2,2-Difluorodeoxyuridine export | 2,2-Difluorodeoxyuridine [cytosol] => 2,2-Difluorodeoxyuridine [extracellular space] | several | - | - | -
DGSNt2: deoxyguanosine transport in via proton symport | Deoxyguanosine [extracellular space] + H+ [extracellular space] => Deoxyguanosine [cytosol] + H+ [cytosol] | several | - | g.423.peg.3636 or g.423.peg.3579 | -
DINSt2: deoxyinosine transport in via proton symport | Deoxyinosine [extracellular space] + H+ [extracellular space] => Deoxyinosine [cytosol] + H+ [cytosol] | several | - | g.423.peg.3579 or g.423.peg.3636 | -
DRIBabc: Deoxyribose transport via ABC system | ATP [cytosol] + 2-deoxy-D-ribose [extracellular space] + H2O [cytosol] => ADP [cytosol] + 2-deoxy-D-ribose [cytosol] + H+ [cytosol] + phosphate [cytosol] | several | - | g.423.peg.3148 and g.423.peg.3332 and g.423.peg.3022 and g.423.peg.3374 | -
DSERt2r: d_Serine transport via proton symport | H+ [extracellular space] + D-serine [extracellular space] <=> H+ [cytosol] + D-serine [cytosol] | several | - | g.423.peg.2625 or g.423.peg.2829 or g.423.peg.3980 | -
DURIt2: deoxyuridine transport in via proton symport | Deoxyuridine [extracellular space] + H+ [extracellular space] => Deoxyuridine [cytosol] + H+ [cytosol] | several | - | g.423.peg.3636 or g.423.peg.3579 | -
ETHSO3abc: ethanesulfonate transport via ABC system | ATP [cytosol] + ethanesulfonate [extracellular space] + H2O [cytosol] => ADP [cytosol] + ethanesulfonate [cytosol] + H+ [cytosol] + phosphate [cytosol] | several | - | g.423.peg.4155 and g.423.peg.4194 and g.423.peg.4238 | -
FE3abc: iron (III) transport via ABC system | ATP [cytosol] + Fe3+ [extracellular space] + H2O [cytosol] => ADP [cytosol] + Fe3+ [cytosol] + H+ [cytosol] + phosphate [cytosol] | several | 3.6.3.30 | - | -
FE3t4: iron III transport | Fe3+ [extracellular space] => Fe3+ [cytosol] | several | - | g.423.peg.3303 and g.423.peg.3917 | -
FECRMabc: Ferrichrome transport via ABC module | ATP [cytosol] + Ferrichrome [extracellular space] + H2O [cytosol] => ADP [cytosol] + Ferrichrome [cytosol] + H+ [cytosol] + phosphate [cytosol] | several | - | (g.423.peg.4106 and g.423.peg.4177) or (g.423.peg.782 or g.423.peg.4158) | -
FEDCabc: iron (III) dicitrate transport via ABC system | ATP [cytosol] + 2 Citrate [extracellular space] + Fe3+ [extracellular space] + H2O [cytosol] => ADP [cytosol] + 2 Citrate [cytosol] + Fe3+ [cytosol] + H+ [cytosol] + phosphate [cytosol] | several | - | g.423.peg.2686 | -
FOLABCCte: Folate Transport by ABCa11 | ATP [cytosol] + Folate [cytosol] + H2O [cytosol] => ADP [cytosol] + Folate [extracellular space] + H+ [cytosol] + phosphate [cytosol] | several | - | 224308.113.146_27.peg or 224308.113.147_27.peg or 224308.113.148_26.peg | -
FORt2r: formate transport in via proton symport | Formate [extracellular space] + H+ [extracellular space] <=> Formate [cytosol] + H+ [cytosol] | several | - | g.423.peg.2425 | -
FRUpts: D-fructose transport via PEP:Pyr PTS | D-Fructose [extracellular space] + Phosphoenolpyruvate [cytosol] => D-Fructose 1-phosphate [cytosol] + Pyruvate [cytosol] | several | - | ((g.423.peg.776 or g.423.peg.2255) and g.423.peg.637 and (g.423.peg.776 or g.423.peg.2091) and g.423.peg.853 and (g.423.peg.2344 or g.423.peg.776)) or g.423.peg.2927 | -
FUMt2r: fumarate reversible transport via symport | Fumarate [extracellular space] + H+ [extracellular space] <=> Fumarate [cytosol] + H+ [cytosol] | several | - | g.423.peg.3769 or g.423.peg.3139 | -
GALACt: galactarate transport in via proton symport | D-Galactarate [extracellular space] + H+ [extracellular space] <=> D-Galactarate [cytosol] + H+ [cytosol] | several | - | g.423.peg.1820 | -
GALTpts: Galactitol transport via PEP:Pyr PTS | galactitol [extracellular space] + Phosphoenolpyruvate [cytosol] => Galactitol 1-phosphate [cytosol] + Pyruvate [cytosol] | several | - | g.423.peg.853 and unknown gene and g.423.peg.637 and unknown genes | -
GALURt2r: galacturonate transport in via proton symport | D-Galacturonate [cytosol] + H+ [cytosol] <=> D-Galacturonate [extracellular space] + H+ [extracellular space] | several | - | g.423.peg.909 | -
GALt1r: Galactose Transport (Uniport) | D-Galactose [extracellular space] <=> D-Galactose [cytosol] | several | - | - | -
GALt2_2i: D-Galactose Transport via Proton Symport | D-Galactose [extracellular space] + 2 H+ [extracellular space] => D-Galactose [cytosol] + 2 H+ [cytosol] | several | - | g.423.peg.2031 | -
GAMpts: D-glucosamine transport via PEP:Pyr PTS | D-Glucosamine [extracellular space] + Phosphoenolpyruvate [cytosol] => D-Glucosamine 6-phosphate [cytosol] + Pyruvate [cytosol] | several | - | g.423.peg.853 and g.423.peg.637 | -
GBBTNabc: gbbtn[c] ABC transport | ATP [cytosol] + gamma-butyrobetaine [extracellular space] + H2O [cytosol] => ADP [cytosol] + gamma-butyrobetaine [cytosol] + H+ [cytosol] + phosphate [cytosol] | several | - | g.423.peg.2015 and g.423.peg.2420 and g.423.peg.2148 | -
GLCNt2r: D-gluconate transport via proton symport, reversible | D-gluconate [extracellular space] + H+ [extracellular space] <=> D-gluconate [cytosol] + H+ [cytosol] | several | - | g.423.peg.3595 or g.423.peg.1455 | -
GLCRt2: glucarate transport in via proton symport | D-glucarate(2-) [extracellular space] + H+ [extracellular space] <=> D-glucarate(2-) [cytosol] + H+ [cytosol] | several | - | g.423.peg.1820 | -
GLCURt2r: glucuronate transport in via proton symport | D-glucuronate [extracellular space] + H+ [extracellular space] <=> D-glucuronate [cytosol] + H+ [cytosol] | several | - | g.423.peg.909 | -
GLCabc: D-glucose transport via ABC system | ATP [cytosol] + D-glucose [extracellular space] + H2O [cytosol] => ADP [cytosol] + D-glucose [cytosol] + H+ [cytosol] + phosphate [cytosol] | several | 3.6.3.17 | (g.423.peg.2935 and g.423.peg.2391 and g.423.peg.2684) or (g.423.peg.2958 or g.423.peg.3376) | -
GLCpts: D-glucose transport via PEP:Pyr PTS | D-glucose [extracellular space] + Phosphoenolpyruvate [cytosol] => D-Glucose 6-phosphate [cytosol] + Pyruvate [cytosol] | several | - | ((g.423.peg.278 or g.423.peg.1494) and (g.423.peg.278 or g.423.peg.1494) and (g.423.peg.1999 or g.423.peg.1494 or g.423.peg.278)) or ((g.423.peg.278 or g.423.peg.1999 or g.423.peg.1494) and (g.423.peg.1494 or g.423.peg.278) and g.423.peg.853 and g.423.peg.637 and (g.423.peg.278 or g.423.peg.1494)) | -
GLCt2: D-glucose transport in via proton symport | D-glucose [extracellular space] + H+ [extracellular space] => D-glucose [cytosol] + H+ [cytosol] | several | - | g.423.peg.286 | -
GLNabc: L-glutamine transport via ABC system | ATP [cytosol] + L-glutamine [extracellular space] + H2O [cytosol] => ADP [cytosol] + L-glutamine [cytosol] + H+ [cytosol] + phosphate [cytosol] | several | 3.6.3.21 | 224308.113.2831_24.peg or 224308.113.2832_26.peg or 224308.113.2833_25.peg or 224308.113.2834_25.peg | -
GLNt4: Transport of L-Glutamine  via Sodium Symport, Reversible | L-glutamine [extracellular space] + Sodium [extracellular space] => L-glutamine [cytosol] + Sodium [cytosol] | several | - | g.423.peg.1622 | -
GLUt2r: L-glutamate transport via proton symport, reversible | L-glutamate [extracellular space] + H+ [extracellular space] <=> L-glutamate [cytosol] + H+ [cytosol] | several | - | g.423.peg.462 or g.423.peg.1264 | -
GLYASNabc: Glycyl-L-asparagine transport via ABC system | ATP [cytosol] + Glycyl-L-asparagine [extracellular space] + H2O [cytosol] => ADP [cytosol] + Glycyl-L-asparagine [cytosol] + H+ [cytosol] + phosphate [cytosol] | several | - | (g.423.peg.722 or g.423.peg.183 or g.423.peg.955) or (g.423.peg.980 or g.423.peg.819) or (g.423.peg.642 or g.423.peg.305) or g.423.peg.198 or (g.423.peg.426 or g.423.peg.874 or g.423.peg.606) | -
GLYASPabc: Glycyl-L-aspartate transport via ABC system | ATP [cytosol] + Glycyl-L-aspartate [extracellular space] + H2O [cytosol] => ADP [cytosol] + Glycyl-L-aspartate [cytosol] + H+ [cytosol] + phosphate [cytosol] | several | - | (g.423.peg.722 or g.423.peg.183 or g.423.peg.955) or (g.423.peg.819 or g.423.peg.980) or (g.423.peg.305 or g.423.peg.642) or g.423.peg.198 or (g.423.peg.874 or g.423.peg.606 or g.423.peg.426) | -
GLYBabc: Glycine betaine transport via ABC system | ATP [cytosol] + glycine betaine [extracellular space] + H2O [cytosol] => ADP [cytosol] + glycine betaine [cytosol] + H+ [cytosol] + phosphate [cytosol] | several | - | (g.423.peg.2420 and g.423.peg.2015 and g.423.peg.2148) or g.423.peg.2420 | -
GLYBt2r: Glycine betaine transport via proton symport, reversible | glycine betaine [extracellular space] + H+ [extracellular space] <=> glycine betaine [cytosol] + H+ [cytosol] | several | - | g.423.peg.2708 | -
GLYC3Pt: glycerol-3-phosphate transport in via proton symport | Glycerol 3-phosphate [extracellular space] + H+ [extracellular space] <=> Glycerol 3-phosphate [cytosol] + H+ [cytosol] | several | - | g.423.peg.1539 | -
GLYCYSabc: Gly-Cys ABC transporter | ATP [cytosol] + Gly-Cys [extracellular space] + H2O [cytosol] => ADP [cytosol] + Gly-Cys [cytosol] + H+ [cytosol] + phosphate [cytosol] | several | - | (g.423.peg.955 or g.423.peg.183 or g.423.peg.722) or (g.423.peg.980 or g.423.peg.819) or (g.423.peg.305 or g.423.peg.642) or g.423.peg.198 or (g.423.peg.874 or g.423.peg.606 or g.423.peg.426) | -
GLYCt: Glycerol Transport via Channel | Glycerol [cytosol] <=> Glycerol [extracellular space] | several | - | g.423.peg.4197 | -
GLYGLNabc: Glycyl-L-glutamine transport via ABC system | ATP [cytosol] + Glycyl-L-glutamine [extracellular space] + H2O [cytosol] => ADP [cytosol] + Glycyl-L-glutamine [cytosol] + H+ [cytosol] + phosphate [cytosol] | several | - | (g.423.peg.955 or g.423.peg.183 or g.423.peg.722) or (g.423.peg.980 or g.423.peg.819) or (g.423.peg.642 or g.423.peg.305) or g.423.peg.198 or (g.423.peg.874 or g.423.peg.606 or g.423.peg.426) | -
GLYGLUabc: Glycyl-L-glutamate transport via ABC system | ATP [cytosol] + Glycyl-L-glutamate [extracellular space] + H2O [cytosol] => ADP [cytosol] + Glycyl-L-glutamate [cytosol] + H+ [cytosol] + phosphate [cytosol] | several | - | (g.423.peg.183 or g.423.peg.722 or g.423.peg.955) or (g.423.peg.980 or g.423.peg.819) or (g.423.peg.305 or g.423.peg.642) or g.423.peg.198 or (g.423.peg.874 or g.423.peg.606 or g.423.peg.426) | -
GLYLEUPEPT1tc: Transport of Glycylleucine by the Apical Pept1 Amino Acid Transporters | Glycylleucine [extracellular space] + H+ [extracellular space] => Glycylleucine [cytosol] + H+ [cytosol] | several | - | (g.423.peg.722 or g.423.peg.183 or g.423.peg.955) or (g.423.peg.819 or g.423.peg.980) or (g.423.peg.305 or g.423.peg.642) or g.423.peg.198 or (g.423.peg.426 or g.423.peg.606 or g.423.peg.874) | -